Marvinbryantia formatexigens I-52, DSM 14469 (opencobra/cobratoolbox): Glutamate metabolism
Organism: Marvinbryantia formatexigens
5 reactions and 9 genes.

1. glutamate racemase (GLUR), EC 5.1.1.3
   D-Glutamate <=> L-glutamate(1-)  (cytosol)
   Genes: 478749.5.peg.2595

2. Glutamine Synthetase (GLNS), EC 6.3.1.2
   ATP + L-glutamate(1-) + Ammonium => ADP + L-glutamine + H+ + phosphate  (cytosol)
   Genes: 478749.5.peg.2846 or 478749.5.peg.2919 or 478749.5.peg.805

3. L-Glutamate:NADP+ oxidoreductase (transaminating) (GLUOX)
   2 L-glutamate(1-) + NADP+ <=> 2-Oxoglutarate + L-glutamine + H+ + NADPH  (cytosol)
   Genes: (478749.5.peg.1136 and 478749.5.peg.1402) or (478749.5.peg.1136 and 478749.5.peg.1402 and 478749.5.peg.1651 and 478749.5.peg.1652) or (478749.5.peg.1651 and 478749.5.peg.1652)

4. glutamate dehydrogenase (NADP) (GLUDy), EC 1.4.1.13, 1.4.1.3, 1.4.1.4
   L-glutamate(1-) + H2O + NADP+ <=> 2-Oxoglutarate + H+ + NADPH + Ammonium  (cytosol)
   Genes: 478749.5.peg.4203

5. glutamate synthase (NADPH) (GLUSy), EC 1.4.1.13
   2-Oxoglutarate + L-glutamine + H+ + NADPH => 2 L-glutamate(1-) + NADP+  (cytosol)
   Genes: 478749.5.peg.1651 and (478749.5.peg.1136 or 478749.5.peg.1652)